# Glycine, serine and threonine metabolism - Mannheimia varigena USDA-ARS-USMARC-1296
KEGG pathway mvi00260
Organism: Mannheimia varigena USDA-ARS-USMARC-1296 (Prokaryotes > Bacteria > other Gammaproteobacteria > Mannheimia)
The steps and any description are KEGG's general ones. This genome's genes are matched to them by orthology.
Class: Metabolism > Amino acid metabolism

Threonine biosynthesis, aspartate => homoserine => threonine (module M00018, complete in this genome):
Step 1: L-Aspartate => 4-Phospho-L-aspartate. ATP + L-Aspartate <=> ADP + 4-Phospho-L-aspartate (R00480, EC 2.7.2.4). Catalysed by aspartate kinase: X808_11510; bifunctional aspartokinase / homoserine dehydrogenase 1: X808_15770.
Step 2: 4-Phospho-L-aspartate => L-Aspartate 4-semialdehyde. L-Aspartate 4-semialdehyde + Orthophosphate + NADP+ <=> 4-Phospho-L-aspartate + NADPH + H+ (R02291, EC 1.2.1.11). Catalysed by aspartate-semialdehyde dehydrogenase: X808_13370.
Step 3: L-Aspartate 4-semialdehyde <=> L-Homoserine. L-Homoserine + NAD+ <=> L-Aspartate 4-semialdehyde + NADH + H+ (R01773, EC 1.1.1.3). Catalysed by bifunctional aspartokinase / homoserine dehydrogenase 1: X808_15770. Alternatively: L-Homoserine + NADP+ <=> L-Aspartate 4-semialdehyde + NADPH + H+ (R01775, EC 1.1.1.3). Catalysed by bifunctional aspartokinase / homoserine dehydrogenase 1: X808_15770.
Step 4: L-Homoserine => O-Phospho-L-homoserine. ATP + L-Homoserine <=> ADP + O-Phospho-L-homoserine (R01771, EC 2.7.1.39). Catalysed by homoserine kinase: X808_15780.
Step 5: O-Phospho-L-homoserine => L-Threonine. O-Phospho-L-homoserine + H2O <=> L-Threonine + Orthophosphate (R01466, EC 4.2.3.1). Catalysed by threonine synthase: X808_2430.

Serine biosynthesis, glycerate-3P => serine (module M00020, complete in this genome):
Step 1: 3-Phospho-D-glycerate <=> 3-Phosphonooxypyruvate. 3-Phospho-D-glycerate + NAD+ <=> 3-Phosphonooxypyruvate + NADH + H+ (R01513, EC 1.1.1.95). Catalysed by D-3-phosphoglycerate dehydrogenase / 2-oxoglutarate reductase: X808_3220.
Step 2: 3-Phosphonooxypyruvate <=> O-Phospho-L-serine. O-Phospho-L-serine + 2-Oxoglutarate <=> 3-Phosphonooxypyruvate + L-Glutamate (R04173, EC 2.6.1.52). Catalysed by phosphoserine aminotransferase: X808_9790.
Step 3: O-Phospho-L-serine => L-Serine. O-Phospho-L-serine + H2O <=> L-Serine + Orthophosphate (R00582, EC 3.1.3.3). Catalysed by phosphoserine phosphatase: X808_16600.

Further reactions:
- L-Aspartate 4-semialdehyde => L-2,4-Diaminobutanoate. L-Glutamate + L-Aspartate 4-semialdehyde <=> 2-Oxoglutarate + L-2,4-Diaminobutanoate (R06977, EC 2.6.1.76). Catalysed by diaminobutyrate-2-oxoglutarate transaminase: X808_2190.
- Glycine <=> L-Serine. 5,10-Methylenetetrahydrofolate + Glycine + H2O <=> Tetrahydrofolate + L-Serine (R00945, EC 2.1.2.1). Catalysed by glycine hydroxymethyltransferase: X808_5340.
- L-Serine => Pyruvate. L-Serine <=> Pyruvate + Ammonia (R00220, EC 4.3.1.17, 4.3.1.19). Catalysed by L-serine dehydratase: X808_7380; threonine dehydratase: X808_3190.
- Dihydrolipoylprotein => Lipoylprotein. Dihydrolipoylprotein + NAD+ <=> Lipoylprotein + NADH + H+ (R03815, EC 1.8.1.4). Catalysed by dihydrolipoyl dehydrogenase: X808_8600.
- L-2,4-Diaminobutanoate => 1,3-Diaminopropane. L-2,4-Diaminobutanoate <=> 1,3-Diaminopropane + CO2 (R07650, EC 4.1.1.86). Catalysed by L-2,4-diaminobutyrate decarboxylase: X808_2200.
- L-Allothreonine => L-2-Amino-3-oxobutanoic acid. L-Allothreonine + NADP+ <=> L-2-Amino-3-oxobutanoic acid + NADPH + H+ (R10851, EC 1.1.1.381). Catalysed by 3-hydroxy acid dehydrogenase / malonic semialdehyde reductase: X808_12290.
- L-Threonine => 2-Oxobutanoate. L-Threonine <=> 2-Oxobutanoate + Ammonia (R00996, EC 4.3.1.19). Catalysed by threonine dehydratase: X808_3190.
- L-Serine <=> D-Serine (R00589, EC 5.1.1.10). Catalysed by amino-acid racemase: X808_17690.
- L-Serine => Phosphatidylserine. CDP-diacylglycerol + L-Serine <=> CMP + Phosphatidylserine (R01800, EC 2.7.8.8). Catalysed by CDP-diacylglycerol---serine O-phosphatidyltransferase: X808_3290.
- L-Serine => L-Tryptophan. L-Serine + Indoleglycerol phosphate <=> L-Tryptophan + D-Glyceraldehyde 3-phosphate + H2O (R02722, EC 4.2.1.20). Catalysed by tryptophan synthase alpha chain: X808_12270; tryptophan synthase beta chain: X808_12280.
- D-Glycerate => 2-Phospho-D-glycerate. D-Glycerate + ATP <=> 2-Phospho-D-glycerate + ADP (R08572, EC 2.7.1.165). Catalysed by glycerate 2-kinase: X808_20330.
- 2-Phospho-D-glycerate <=> 3-Phospho-D-glycerate (R01518, EC 5.4.2.11). Catalysed by 2,3-bisphosphoglycerate-dependent phosphoglycerate mutase: X808_12480.

Modules complete in this genome:
- Serine biosynthesis, glycerate-3P => serine (M00020)
- Threonine biosynthesis, aspartate => homoserine => threonine (M00018)
